One subsystem of Lactobacillus casei ATCC 334 (Tjmoutinho/Lactobacillus), a genome-scale metabolic model of Lacticaseibacillus paracasei ATCC 334: 3 reactions and 3 genes.
The model file names no subsystems; reactions are grouped by the subsystem or pathway that their identifiers have in BiGG, VMH, KEGG or MetaCyc, so a group may be only a fragment of its pathway.

1. 1D-myo-Inositol 1-phosphate phosphohydrolase, EC 3.1.3.25
   H2O + Inositol 1-phosphate => Phosphate + L-Inositol  (cytosol)
   Genes: 321967_._11_._peg_._1291

2. ATP:1D-myo-inositol-1,3,4,6-tetrakisphosphate 5-phosphotransferase, EC 2.7.1.140
   ATP + Inositol 1,3,4,6-tetrakisphosphate <=> ADP + Inositol 1,3,4,5,6-pentakisphosphate  (cytosol)
   Genes: 321967_._11_._peg_._2598 or 321967_._11_._peg_._680

3. 1D-myo-Inositol 4-phosphate phosphohydrolase, EC 3.1.3.25
   H2O + Inositol 4-phosphate => Phosphate + L-Inositol  (cytosol)
   Genes: 321967_._11_._peg_._1291

Subsystem: Inositol phosphate metabolism